AGORA2 Lactobacillus buchneri NRRL B 30929: Plant polysaccharide degradation
Organism: Lactobacillus buchneri NRRL B 30929
6 reactions and 12 genes.
Reactions are grouped by the subsystem they have in other AGORA2 strains.

- Apigenin 7-O-beta-D-glucoside + UDP-apiose <-> Apigenin 7-O-[beta-D-apiosyl-(1->2)-beta-D-glucoside] + H+ + UDP in the cytoplasm. UDP-apiose:apigenin 7-O-beta-D-glucoside 2-O-beta-D-apiofuranosyltransferase, encoded by LBUC_RS04810.
- Arabinotriose + 2 H2O -> 3 L-arabinose in the extracellular. arabinotriose arabinosidase (EC 3.2.1.55), encoded by WP_013728731.1 or WP_013728729.1 or WP_013728644.1 or LBUC_RS10090 or LBUC_RS10100.
- H2O + Melibiose -> D-Galactose + D-glucose in the cytoplasm. a-galactosidase (melibiose) (EC 3.2.1.22), encoded by WP_013727089.1 or WP_013728728.1 or LBUC_RS01245.
- H2O + Stachyose <-> D-Galactose + Raffinose in the cytoplasm. a-galactosidase (stachyose) (EC 3.2.1.22), encoded by WP_013727089.1 or WP_013728728.1 or LBUC_RS01245.
- H2O + Raffinose -> D-Galactose + Sucrose in the cytoplasm. Raffinose galactohydrolase (EC 3.2.1.22), encoded by LBUC_RS01245 or WP_013728728.1 or WP_013727089.1.
- H2O + Sucrose -> D-Fructose + D-glucose in the cytoplasm. sucrose hydrolyzing enzyme (EC 3.2.1.26), encoded by LBUC_RS00555 or WP_013728629.1 or WP_013726962.1.

Genes: LBUC_RS04810, WP_013728731.1, WP_013728729.1, WP_013728644.1, LBUC_RS10090, LBUC_RS10100, WP_013727089.1, WP_013728728.1, LBUC_RS01245, LBUC_RS00555, WP_013728629.1, WP_013726962.1